Tyrosine metabolism in Klebsiella pneumoniae strain KP9721
Subsystem of iYL1228 strain model KP9721, a genome-scale metabolic model of Klebsiella pneumoniae strain KP9721. It holds 10 reactions and 11 genes.

- 4-Hydroxyphenylacetate [extracellular space] + H+ [extracellular space] <-> 4-Hydroxyphenylacetate [cytosol] + H+ [cytosol]. Ydroxyphenylacetate transport in via proton symporter, encoded by hpaX.
- 4-Hydroxyphenylacetate + H+ + NADH + O2 -> 3-4-Dihydroxyphenylacetate + H2O + NAD+ in the cytosol. 4 hydroxyphenylacetate 3 monooxygenase nadh (EC 1.14.14.9), encoded by hpaC and hpaB.
- 3-4-Dihydroxyphenylacetate + O2 -> 2-Hydroxy-5-carboxymethylmuconate-Semialdehyde + H+ in the cytosol. 3 4 dihydroxyphenylacetate 2 3 dioxygenase (EC 1.13.11.15), encoded by hpaD.
- 2-Hydroxy-5-carboxymethylmuconate-Semialdehyde + H2O + NAD+ -> 5-Carboxymethyl-2-hydroxymuconate + 2 H+ + NADH in the cytosol. 4 carboxy 2 hydroxymuconate 6 semialdehyde dehydrogenase (EC 1.1.1.312, 1.2.1.60), encoded by hpaE.
- 5-Carboxymethyl-2-hydroxymuconate <-> 5-Carboxy-2-oxohept-3-enedioate in the cytosol. 5 carboxymethyl 2 hydroxymuconate delta isomerase (EC 5.3.3.10), encoded by hpaF.
- 5-Carboxy-2-oxohept-3-enedioate + H+ -> 2-Hydroxyhepta-2-4-dienedioate + CO2 in the cytosol. 5 carboxy 2 oxohept 3 enedioate decarboxylation, encoded by hpaG.
- 2-Hydroxyhepta-2-4-dienedioate <-> 2-Oxohept-3-ene-1,7-dioate in the cytosol. 2-hydroxyhepta-2,4-diene-1,7-dioate isomerase, encoded by hpaG.
- 2-Oxohept-3-ene-1,7-dioate + H2O -> 2,4-Dihydroxyhept-2-enedioate in the cytosol. 2-oxo-hept-3-ene-1,7-dioate hydratase (EC 4.2.1.-), encoded by hpaH.
- 2,4-Dihydroxyhept-2-enedioate -> Pyruvate + Succinic semialdehyde in the cytosol. 2,4-dihydroxyhept-2-ene-1,7-dioic acid aldolase (EC 4.1.2, 4.1.2.52), encoded by hpaI.
- H2O + NAD+ + Succinic semialdehyde -> 2 H+ + NADH + Succinate in the cytosol. Succinate-semialdehyde dehydrogenase (NAD) (EC 1.2.1.16, 1.2.1.24), encoded by gabD or KPN_04772.

Genes: hpaE, hpaF, hpaI, hpaD, hpaG, hpaC, hpaB, hpaX, hpaH, gabD, KPN_04772